One subsystem of Lactobacillus reuteri I5007 (Tjmoutinho/Lactobacillus), a genome-scale metabolic model of Limosilactobacillus reuteri I5007: 3 reactions and 3 genes.
The model file names no subsystems; reactions are grouped by the subsystem or pathway that their identifiers have in BiGG, VMH, KEGG or MetaCyc, so a group may be only a fragment of its pathway.

- H2O + H+ + 2-Phenylacetamide <-> NH3 + PACT in the cytosol. 2-phenylacetamide amidohydrolase (EC 3.5.1.4), encoded by 1340495_._3_._peg_._1594.
- NAD + CoA + Acetaldehyde <-> NADH + Acetyl-CoA + H+ in the cytosol. acetaldehyde:NAD+ oxidoreductase (CoA-acetylating) (EC 1.2.1.10), encoded by 1340495_._3_._peg_._1619.
- NAD + 4 H+ + (3S)-3-Hydroxyadipyl-CoA <-> NADH + 3-Oxoadipyl-CoA in the cytosol. (S)-3-hydroxyacyl-CoA:NAD+ oxidoreductase (EC 1.1.1.157, 1.1.1.35), encoded by 1340495_._3_._peg_._1859 or 1340495_._3_._peg_._1859.

Subsystem: Phenylalanine metabolism